hydrogen production VIII in an organism or community that the file does not name
Subsystem of GCA_002925905.1 (dienerlab/2026_strain_course), a genome-scale metabolic model of an organism or community that the file does not name. It holds 5 reactions and 6 genes.

- 2 H+ + 2 Reducedferredoxin → 2 Oxidizedferredoxin + H2 in the cytosol. hydrogen:ferredoxin oxidoreductase (EC 1.12.7.2), encoded by PRDB01000005_1_4 and PRDB01000005_1_5 and (PRDB01000005_1_6 or PRDB01000009_1_90) and PRDB01000005_1_8 and PRDB01000005_1_9. KEGG R00019; MetaNetX MNXR100757.
- 4 H+ [cytosol] + 2 Reducedferredoxin [cytosol] ⇌ 2 H+ [extracellular space] + 2 Oxidizedferredoxin [cytosol] + H2 [cytosol]. ferredoxin hydrogenase (chemiosmosis) (EC 1.12.7.2), encoded by PRDB01000005_1_4 and PRDB01000005_1_5 and (PRDB01000005_1_6 or PRDB01000009_1_90) and PRDB01000005_1_8 and PRDB01000005_1_9.
- 2 H+ [cytosol] + H2 [cytosol] + Ubiquinone-8 [cytosol] → 2 H+ [extracellular space] + Ubiquinol-8 [cytosol]. hydrogenase (ubiquinone-8: 2 protons) (periplasm) (EC 1.12.7.2), encoded by PRDB01000005_1_4 and PRDB01000005_1_5 and (PRDB01000005_1_6 or PRDB01000009_1_90) and PRDB01000005_1_8 and PRDB01000005_1_9.
- 2 H+ [cytosol] + H2 [cytosol] + Menaquinone 8 [cytosol] → 2 H+ [extracellular space] + Menaquinol 8 [cytosol]. Hydrogenase (menaquinone8: 2 protons) (periplasm) (EC 1.12.7.2), encoded by PRDB01000005_1_4 and PRDB01000005_1_5 and (PRDB01000005_1_6 or PRDB01000009_1_90) and PRDB01000005_1_8 and PRDB01000005_1_9.
- 2 H+ [cytosol] + H2 [cytosol] + 2-Demethylmenaquinone 8 [cytosol] → 2 H+ [extracellular space] + 2-Demethylmenaquinol 8 [cytosol]. Hydrogenase (Demethylmenaquinone-8: 2 protons) (periplasm) (EC 1.12.7.2), encoded by PRDB01000005_1_4 and PRDB01000005_1_5 and (PRDB01000005_1_6 or PRDB01000009_1_90) and PRDB01000005_1_8 and PRDB01000005_1_9.